# Metabolic pathways - Lotus japonicus (part 15 of 16)
KEGG pathway lja01100
Organism: Lotus japonicus (Eukaryotes > Plants > Eudicots > Pea family)
The steps and any description are KEGG's general ones. This genome's genes are matched to them by orthology.

Further reactions:
  Imidazole-4-acetaldehyde <=> Imidazole-4-acetate. Imidazole-4-acetaldehyde + NAD+ + H2O <=> Imidazole-4-acetate + NADH + H+ (R04065, EC 1.2.1.3). Catalysed by aldehyde dehydrogenase (NAD+): 130711677, 130712140, 130713519, 130714211, 130715561, 130734334, 130738022, 130739249, 130743438, 130747311, 130747312, Lj0g3v0133709.1, Lj0g3v0274549.1, Lj0g3v0274549.2, Lj0g3v0286699.1, Lj0g3v0286699.2, Lj0g3v0286699.3, Lj0g3v0299699.1, Lj1g3v0838120.1, Lj1g3v1306830.1, Lj1g3v1306830.2, Lj2g3v1014560.1, Lj2g3v1014560.2, Lj3g3v3237960.1, Lj3g3v3237960.2, Lj3g3v3237980.1, Lj4g3v1534920.1, Lj4g3v1534920.2, Lj4g3v2827880.1; aldehyde dehydrogenase family 7 member A1: 130724321, Lj6g3v1177340.1.
  5alpha-Pregnane-3,20-dione <=> Progesterone. 5alpha-Pregnane-3,20-dione + NADP+ <=> Progesterone + NADPH + H+ (R02208, EC 1.3.1.22). Catalysed by 3-oxo-5-alpha-steroid 4-dehydrogenase 3 / polyprenol reductase: 130747553, Lj3g3v3396900.1.
  Arachidonate <=> Phosphatidylcholine. Phosphatidylcholine + H2O <=> 1-Acyl-sn-glycero-3-phosphocholine + Arachidonate (R01317, EC 3.1.1.4). Catalysed by secretory phospholipase A2: Lj2g3v0914160.1, Lj4g3v3015210.1, Lj5g3v0197020.1; TAG lipase / steryl ester hydrolase / phospholipase A2 / LPA acyltransferase: Lj0g3v0247869.1, Lj0g3v0247879.1, Lj1g3v4202350.1, Lj5g3v1806990.1.
  Nicotinamide-beta-riboside <=> Nicotinamide D-ribonucleotide. Nicotinamide D-ribonucleotide + H2O <=> Nicotinamide-beta-riboside + Orthophosphate (R02323, EC 3.1.3.5, 3.1.3.-). Catalysed by 5'/3'-nucleotidase: Lj1g3v0084840.1, Lj1g3v3905660.1, Lj3g3v0323360.1; pyrimidine and pyridine-specific 5'-nucleotidase: 130717466, Lj0g3v0165669.1, Lj5g3v1538690.1, Lj5g3v1538690.2, Lj5g3v1538690.3.
  Nicotinamide D-ribonucleotide <=> NAD+. NAD+ + H2O <=> AMP + Nicotinamide D-ribonucleotide (R00103, EC 3.6.1.22, 3.6.1.9). Catalysed by ectonucleotide pyrophosphatase/phosphodiesterase family member 1/3: Lj2g3v0912060.2, Lj4g3v3015220.1; NAD+ diphosphatase: Lj0g3v0334059.1, Lj0g3v0334059.2, Lj4g3v1865760.1, Lj4g3v1865760.2, Lj4g3v1865760.3.
  Nicotinamide D-ribonucleotide <=> NAD+. ATP + Nicotinamide D-ribonucleotide <=> Diphosphate + NAD+ (R00137, EC 2.7.7.1, 2.7.7.18). Catalysed by nicotinamide mononucleotide adenylyltransferase: 130732989, Lj0g3v0068519.1, Lj0g3v0068519.2, Lj0g3v0068519.3, Lj0g3v0292869.1, Lj0g3v0292869.2, Lj2g3v3292420.2.
  Deoxycytidine <=> Deoxyuridine. Deoxycytidine + H2O <=> Deoxyuridine + Ammonia (R02485, EC 3.5.4.5). Catalysed by cytidine deaminase: Lj2g3v0912020.1, Lj4g3v3015270.1.
  Deoxyuridine <=> dUMP. ATP + Deoxyuridine <=> ADP + dUMP (R02099, EC 2.7.1.21). Catalysed by thymidine kinase: 130726652, Lj0g3v0001899.1, Lj0g3v0089819.1, Lj6g3v1752980.1.
  Deoxyuridine <=> dUMP. dUMP + H2O <=> Deoxyuridine + Orthophosphate (R02102, EC 3.1.3.5, 3.1.3.89). Catalysed by 5'/3'-nucleotidase: Lj1g3v0084840.1, Lj1g3v3905660.1, Lj3g3v0323360.1; 5'-deoxynucleotidase: Lj2g3v1193030.1, Lj6g3v1048960.1.
  Cinnamaldehyde <=> Cinnamoyl-CoA. Cinnamaldehyde + CoA + NADP+ <=> Cinnamoyl-CoA + NADPH + H+ (R02506, EC 1.2.1.44). Catalysed by cinnamoyl-CoA reductase: 130742549, 130745743, 130748663, Lj3g3v0013390.1, Lj3g3v2128240.1, Lj3g3v2148260.1.
  Cinnamoyl-CoA <=> trans-Cinnamate. ATP + trans-Cinnamate + CoA <=> AMP + Diphosphate + Cinnamoyl-CoA (R02255, EC 6.2.1.12). Catalysed by 4-coumarate--CoA ligase: 130710387, 130723893, 130730519, 130740209, 130741334, 130744423, 130745665, 130747132, 130747831, Lj0g3v0306889.1, Lj0g3v0344549.1, Lj0g3v0344559.1, Lj1g3v0129860.1, Lj2g3v1536270.1, Lj2g3v2125730.1, Lj3g3v1113010.1, Lj3g3v2040010.1, Lj3g3v3056700.1, Lj4g3v2093610.2, Lj6g3v0750030.1.
  (R)-S-Lactoylglutathione <=> Methylglyoxal. (R)-S-Lactoylglutathione <=> Glutathione + Methylglyoxal (R02530, EC 4.4.1.5). Catalysed by lactoylglutathione lyase: 130711328, 130715308, 130722511, 130727584, 130735582, 130747236, Lj1g3v2065440.1, Lj2g3v0834820.1, Lj3g3v3054580.1, Lj3g3v3054580.2, Lj3g3v3054580.3, Lj3g3v3054580.4, Lj3g3v3054580.5, Lj4g3v0149470.1, Lj4g3v3058250.1, Lj4g3v3058250.2, Lj6g3v1873580.1, Lj6g3v1873580.2.
  Prostaglandin F2alpha <=> Prostaglandin E2. Prostaglandin F2alpha + NADP+ <=> Prostaglandin E2 + NADPH + H+ (R02581, EC 1.1.1.184, 1.1.1.189). Catalysed by carbonyl reductase 1: Lj1g3v4457750.1, Lj2g3v0126340.1, Lj4g3v0510200.1.
  Prostaglandin E2 <=> Prostaglandin H2. Prostaglandin H2 <=> Prostaglandin E2 (R02265, EC 5.3.99.3). Catalysed by microsomal prostaglandin-E synthase 2: Lj0g3v0281619.1, Lj1g3v2195290.1.
  N-Trimethyl-2-aminoethylphosphonate <=> CMP-N-trimethyl-2-aminoethylphosphonate. CTP + N-Trimethyl-2-aminoethylphosphonate <=> Diphosphate + CMP-N-trimethyl-2-aminoethylphosphonate (R02590, EC 2.7.7.15). Catalysed by choline-phosphate cytidylyltransferase: Lj2g3v3341860.1, Lj6g3v1392580.1, Lj6g3v1412690.1.
  beta-D-Fructose 2,6-bisphosphate <=> beta-D-Fructose 6-phosphate. beta-D-Fructose 2,6-bisphosphate + H2O <=> beta-D-Fructose 6-phosphate + Orthophosphate (R02731, EC 3.1.3.46). Catalysed by 6-phosphofructo-2-kinase / fructose-2,6-biphosphatase 3: Lj0g3v0138739.1, Lj2g3v2304810.1, Lj2g3v2304810.2, Lj2g3v2304810.3.
  beta-D-Fructose 6-phosphate <=> alpha-D-Glucose 6-phosphate. alpha-D-Glucose 6-phosphate <=> beta-D-Fructose 6-phosphate (R02740, EC 5.3.1.9). Catalysed by glucose-6-phosphate isomerase: Lj0g3v0299609.1, Lj1g3v0913320.1, Lj1g3v1582530.1, Lj3g3v0029610.1.
  2-Deoxy-D-ribose 5-phosphate <=> Deoxyribose. 2-Deoxy-D-ribose 5-phosphate + ADP <=> Deoxyribose + ATP (R02750, EC 2.7.1.15). Catalysed by ribokinase: 130742976, Lj0g3v0274999.1.
  3-Oxoacyl-[acyl-carrier protein] <=> (3R)-3-Hydroxyacyl-[acyl-carrier protein]. (3R)-3-Hydroxyacyl-[acyl-carrier protein] + NADP+ <=> 3-Oxoacyl-[acyl-carrier protein] + NADPH + H+ (R02767, EC 1.1.1.100). Catalysed by 3-oxoacyl-[acyl-carrier protein] reductase: Lj0g3v0319049.1, Lj0g3v0331839.2, Lj1g3v3964680.1.
  (3R)-3-Hydroxyacyl-[acyl-carrier protein] <=> trans-2,3-Dehydroacyl-[acyl-carrier protein]. (3R)-3-Hydroxyacyl-[acyl-carrier protein] <=> trans-2,3-Dehydroacyl-[acyl-carrier protein] + H2O (R10208, EC 4.2.1.59). Catalysed by 3-hydroxyacyl-[acyl-carrier-protein] dehydratase: 130714041, Lj4g3v0340700.2.
  UDPMurNAc(oyl-L-Ala-D-gamma-Glu-L-Lys-D-Ala-D-Ala) <=> MurAc(oyl-L-Ala-D-gamma-Glu-L-Lys-D-Ala-D-Ala)-diphospho-undecaprenol. UDPMurNAc(oyl-L-Ala-D-gamma-Glu-L-Lys-D-Ala-D-Ala) + di-trans,poly-cis-Undecaprenyl phosphate <=> UMP + MurAc(oyl-L-Ala-D-gamma-Glu-L-Lys-D-Ala-D-Ala)-diphospho-undecaprenol (R05629, EC 2.7.8.13). Catalysed by phospho-N-acetylmuramoyl-pentapeptide-transferase: 130722057, Lj6g3v1934040.1, Lj6g3v1934040.2.
  MurAc(oyl-L-Ala-D-gamma-Glu-L-Lys-D-Ala-D-Ala)-diphospho-undecaprenol <=> Undecaprenyl-diphospho-N-acetylmuramoyl-(N-acetylglucosamine)-L-alanyl-gamma-D-glutamyl-L-lysyl-D-alanyl-D-alanine. MurAc(oyl-L-Ala-D-gamma-Glu-L-Lys-D-Ala-D-Ala)-diphospho-undecaprenol + UDP-N-acetyl-alpha-D-glucosamine <=> Undecaprenyl-diphospho-N-acetylmuramoyl-(N-acetylglucosamine)-L-alanyl-gamma-D-glutamyl-L-lysyl-D-alanyl-D-alanine + UDP (R05662, EC 2.4.1.227). Catalysed by UDP-N-acetylglucosamine--N-acetylmuramyl-(pentapeptide) pyrophosphoryl-undecaprenol N-acetylglucosamine transferase: 130710606, Lj4g3v3113920.1.
  XTP <=> Xanthosine 5'-phosphate. XTP + H2O <=> Xanthosine 5'-phosphate + Diphosphate (R02720, EC 3.6.1.66). Catalysed by XTP/dITP diphosphohydrolase: 130726173, Lj0g3v0172749.1.
  Tropine <=> Tropinone. Tropine + NADP+ <=> Tropinone + NADPH + H+ (R02832, EC 1.1.1.206). Catalysed by tropinone reductase I: Lj3g3v2835380.1, Lj3g3v3235460.1, Lj3g3v3235460.2, Lj6g3v0934790.1, Lj6g3v0934810.1.
  Pantetheine <=> Pantetheine 4'-phosphate. ATP + Pantetheine <=> ADP + Pantetheine 4'-phosphate (R02971, EC 2.7.1.33). Catalysed by type II pantothenate kinase: 130711492, Lj0g3v0033919.1, Lj0g3v0135599.1, Lj0g3v0326819.1.
  Leukotriene B4 <=> Leukotriene A4. Leukotriene A4 + H2O <=> Leukotriene B4 (R03057, EC 3.3.2.6). Catalysed by leukotriene-A4 hydrolase: 130717975, Lj5g3v2292580.1.
  3-Mercaptolactate <=> Mercaptopyruvate. 3-Mercaptolactate + NAD+ <=> Mercaptopyruvate + NADH + H+ (R03104, EC 1.1.1.27). Catalysed by L-lactate dehydrogenase: 130711653, 130735874, Lj2g3v2002130.1, Lj4g3v1273790.1.
  Kaempferol <=> Dihydrokaempferol. Dihydrokaempferol + 2-Oxoglutarate + Oxygen <=> Kaempferol + Succinate + CO2 + H2O (R03126, EC 1.14.20.6). Catalysed by flavonol synthase: Lj1g3v0705350.1, Lj1g3v0775780.1, Lj1g3v1380920.1, Lj5g3v1865700.1.
  O-Acetyl-L-homoserine <=> L-Cystathionine. O-Acetyl-L-homoserine + L-Cysteine <=> L-Cystathionine + Acetate (R03217, EC 2.5.1.48). Catalysed by cystathionine gamma-synthase: Lj1g3v2979230.2, Lj1g3v2979230.3, Lj2g3v1068500.1.
  4-Trimethylammoniobutanal <=> 4-Trimethylammoniobutanoate. 4-Trimethylammoniobutanal + NAD+ + H2O <=> 4-Trimethylammoniobutanoate + NADH + H+ (R03283, EC 1.2.1.3). Catalysed by aldehyde dehydrogenase (NAD+): 130711677, 130712140, 130713519, 130714211, 130715561, 130734334, 130738022, 130739249, 130743438, 130747311, 130747312, Lj0g3v0133709.1, Lj0g3v0274549.1, Lj0g3v0274549.2, Lj0g3v0286699.1, Lj0g3v0286699.2, Lj0g3v0286699.3, Lj0g3v0299699.1, Lj1g3v0838120.1, Lj1g3v1306830.1, Lj1g3v1306830.2, Lj2g3v1014560.1, Lj2g3v1014560.2, Lj3g3v3237960.1, Lj3g3v3237960.2, Lj3g3v3237980.1, Lj4g3v1534920.1, Lj4g3v1534920.2, Lj4g3v2827880.1; aldehyde dehydrogenase family 7 member A1: 130724321, Lj6g3v1177340.1.
  1D-myo-Inositol 3,4,5,6-tetrakisphosphate <=> 1D-myo-Inositol 1,3,4,5,6-pentakisphosphate. ATP + 1D-myo-Inositol 3,4,5,6-tetrakisphosphate <=> ADP + 1D-myo-Inositol 1,3,4,5,6-pentakisphosphate (R03479, EC 2.7.1.134). Catalysed by inositol-1,3,4-trisphosphate 5/6-kinase / inositol-tetrakisphosphate 1-kinase: Lj1g3v2095610.1, Lj2g3v1495070.1, Lj4g3v1107900.1, Lj4g3v1477230.1, Lj5g3v2063140.2.
  2-Hydroxyglutarate <=> 2-Oxoglutarate. 2-Hydroxyglutarate + FAD <=> 2-Oxoglutarate + FADH2 (R03534, EC 1.1.99.2). Catalysed by 2-hydroxyglutarate dehydrogenase: 130717981, Lj5g3v0409270.1.
  3'-AMP <=> Adenosine. 3'-AMP + H2O <=> Adenosine + Orthophosphate (R01562, EC 3.1.3.6). Catalysed by 5'/3'-nucleotidase: Lj1g3v0084840.1, Lj1g3v3905660.1, Lj3g3v0323360.1.
  3'-UMP <=> Uridine. 3'-UMP + H2O <=> Uridine + Orthophosphate (R01877, EC 3.1.3.6). Catalysed by 5'/3'-nucleotidase: Lj1g3v0084840.1, Lj1g3v3905660.1, Lj3g3v0323360.1.
  Cyanate <=> Carbamate. Cyanate + H+ + HCO3- <=> CO2 + Carbamate (R03546, EC 4.2.1.104). Catalysed by cyanate lyase: 130726158, Lj6g3v0025640.1.
  Carbamate <=> Carbamoyl phosphate. ATP + Carbamate <=> ADP + Carbamoyl phosphate (R01395, EC 6.3.5.5). Catalysed by carbamoyl-phosphate synthase large subunit: 130746114, Lj0g3v0077959.1; carbamoyl-phosphate synthase small subunit: 130712098, Lj1g3v1276960.1, Lj1g3v1276960.2.
  L-Selenocysteine <=> L-Alanine + Hydrogen selenide. L-Selenocysteine + Reduced acceptor <=> Hydrogen selenide + L-Alanine + Acceptor (R03599, EC 4.4.1.16). Catalysed by cysteine desulfurase / selenocysteine lyase: 130725959, Lj6g3v1692380.1.
  (9Z,11E)-(13S)-13-Hydroperoxyoctadeca-9,11-dienoic acid <=> Linoleate. Linoleate + Oxygen <=> (9Z,11E)-(13S)-13-Hydroperoxyoctadeca-9,11-dienoic acid (R03626, EC 1.13.11.12). Catalysed by lipoxygenase: Lj0g3v0005049.1, Lj0g3v0092489.1, Lj3g3v2576900.1, Lj4g3v2528130.1.
  Linoleate <=> Phosphatidylcholine. Phosphatidylcholine + H2O <=> 1-Acyl-sn-glycero-3-phosphocholine + Linoleate (R07064, EC 3.1.1.4). Catalysed by secretory phospholipase A2: Lj2g3v0914160.1, Lj4g3v3015210.1, Lj5g3v0197020.1; TAG lipase / steryl ester hydrolase / phospholipase A2 / LPA acyltransferase: Lj0g3v0247869.1, Lj0g3v0247879.1, Lj1g3v4202350.1, Lj5g3v1806990.1.
  Glutaminyl-tRNA <=> L-Glutamine. ATP + L-Glutamine + tRNA(Gln) <=> AMP + Diphosphate + Glutaminyl-tRNA (R03652, EC 6.1.1.18). Catalysed by glutaminyl-tRNA synthetase: 130710869, Lj4g3v2120600.1.
  Aminoacetone <=> Methylglyoxal. Aminoacetone + H2O + Oxygen <=> Methylglyoxal + Ammonia + Hydrogen peroxide (R02529, EC 1.4.3.21). Catalysed by primary-amine oxidase: Lj0g3v0086469.1, Lj0g3v0161899.1, Lj0g3v0161929.1, Lj0g3v0278169.1, Lj2g3v1242220.1, Lj4g3v2376120.1, Lj5g3v2046150.1, Lj5g3v2046160.1.
  Phylloquinone <=> Phylloquinol. Phylloquinone + NADH + H+ <=> Phylloquinol + NAD+ (R03816, EC 1.6.5.2). Catalysed by NAD(P)H dehydrogenase (quinone): Lj0g3v0059549.1, Lj0g3v0059549.2, Lj0g3v0110469.1, Lj0g3v0110469.2, Lj0g3v0192769.1, Lj0g3v0215929.1, Lj0g3v0318999.1, Lj0g3v0347259.1, Lj2g3v1802020.1, Lj3g3v3338370.1, Lj3g3v3338370.2, Lj3g3v3338370.3, Lj3g3v3338370.4, Lj5g3v0817380.1, Lj5g3v0817380.2, Lj5g3v1515710.1.
  Tryparedoxin <=> Tryparedoxin disulfide. 2'-Deoxyribonucleoside diphosphate + Tryparedoxin disulfide + H2O <=> Ribonucleoside diphosphate + Tryparedoxin (R08363, EC 1.17.4.1). Catalysed by ribonucleoside-diphosphate reductase subunit M1: Lj1g3v1222710.1, Lj4g3v2775590.1; ribonucleoside-diphosphate reductase subunit M2: Lj0g3v0056169.1, Lj0g3v0328799.1, Lj1g3v3631770.1, Lj1g3v3835520.1, Lj4g3v2379450.1.
  Protein lysine <=> Protein N6-methyl-L-lysine. Protein lysine + S-Adenosyl-L-methionine <=> Protein N6-methyl-L-lysine + S-Adenosyl-L-homocysteine (R03875, EC 2.1.1.354, 2.1.1.355, 2.1.1.356, 2.1.1.357, 2.1.1.368, 2.1.1.369, 2.1.1.60). Catalysed by [histone H3]-lysine9 N-trimethyltransferase EHMT: 130729787, Lj1g3v3904410.1, Lj2g3v1989010.1; [histone H3]-lysine4/36 N-trimethyltransferase SMYD: 130736165, Lj1g3v0764540.2; [histone H3]-lysine27 N-trimethyltransferase EZH2: Lj5g3v1598420.1, Lj5g3v1598420.2, Lj5g3v1598420.3, Lj5g3v1598420.4; [histone H3]-lysine36 N-dimethyltransferase SETMAR: 130738002, Lj0g3v0172449.1, Lj0g3v0172449.2, Lj2g3v1436870.1; calmodulin-lysine N-methyltransferase: 130713897, Lj0g3v0313229.1; [histone H3]-lysine4 N-trimethyltransferase ATXR3: Lj2g3v2985910.1, Lj2g3v2985910.2, Lj2g3v2985910.3, Lj3g3v2888370.1, Lj3g3v2888370.2; [histone H3]-lysine9 N-dimethyltransferase: Lj0g3v0128679.1, Lj0g3v0266169.1, Lj1g3v4059050.1; [histone H3]-lysine27 N-methyltransferase: 130734390.
  Protein N6-methyl-L-lysine <=> Protein N6,N6-dimethyl-L-lysine. S-Adenosyl-L-methionine + Protein N6-methyl-L-lysine <=> S-Adenosyl-L-homocysteine + Protein N6,N6-dimethyl-L-lysine (R04866, EC 2.1.1.354, 2.1.1.355, 2.1.1.356, 2.1.1.357, 2.1.1.368, 2.1.1.60). Catalysed by [histone H3]-lysine9 N-trimethyltransferase EHMT: 130729787, Lj1g3v3904410.1, Lj2g3v1989010.1; [histone H3]-lysine4/36 N-trimethyltransferase SMYD: 130736165, Lj1g3v0764540.2; [histone H3]-lysine27 N-trimethyltransferase EZH2: Lj5g3v1598420.1, Lj5g3v1598420.2, Lj5g3v1598420.3, Lj5g3v1598420.4; [histone H3]-lysine36 N-dimethyltransferase SETMAR: 130738002, Lj0g3v0172449.1, Lj0g3v0172449.2, Lj2g3v1436870.1; calmodulin-lysine N-methyltransferase: 130713897, Lj0g3v0313229.1; [histone H3]-lysine4 N-trimethyltransferase ATXR3: Lj2g3v2985910.1, Lj2g3v2985910.2, Lj2g3v2985910.3, Lj3g3v2888370.1, Lj3g3v2888370.2; [histone H3]-lysine9 N-dimethyltransferase: Lj0g3v0128679.1, Lj0g3v0266169.1, Lj1g3v4059050.1.
  Protein N6,N6-dimethyl-L-lysine <=> Protein N6,N6,N6-trimethyl-L-lysine. S-Adenosyl-L-methionine + Protein N6,N6-dimethyl-L-lysine <=> S-Adenosyl-L-homocysteine + Protein N6,N6,N6-trimethyl-L-lysine (R04867, EC 2.1.1.354, 2.1.1.355, 2.1.1.356, 2.1.1.60). Catalysed by [histone H3]-lysine9 N-trimethyltransferase EHMT: 130729787, Lj1g3v3904410.1, Lj2g3v1989010.1; [histone H3]-lysine4/36 N-trimethyltransferase SMYD: 130736165, Lj1g3v0764540.2; [histone H3]-lysine27 N-trimethyltransferase EZH2: Lj5g3v1598420.1, Lj5g3v1598420.2, Lj5g3v1598420.3, Lj5g3v1598420.4; calmodulin-lysine N-methyltransferase: 130713897, Lj0g3v0313229.1; [histone H3]-lysine4 N-trimethyltransferase ATXR3: Lj2g3v2985910.1, Lj2g3v2985910.2, Lj2g3v2985910.3, Lj3g3v2888370.1, Lj3g3v2888370.2.
  Glutaminyl-tRNA <=> L-Glutamyl-tRNA(Gln). Glutaminyl-tRNA + L-Glutamate + Orthophosphate + ADP <=> L-Glutamyl-tRNA(Gln) + L-Glutamine + ATP + H2O (R03905, EC 6.3.5.7). Catalysed by aspartyl-tRNA(Asn)/glutamyl-tRNA(Gln) amidotransferase subunit A: 130723957, Lj6g3v0922040.1, Lj6g3v0925890.1; aspartyl-tRNA(Asn)/glutamyl-tRNA(Gln) amidotransferase subunit B: Lj4g3v1335070.1, Lj4g3v3113260.2; aspartyl-tRNA(Asn)/glutamyl-tRNA(Gln) amidotransferase subunit C: 130717089, Lj5g3v1853110.1.
  1,4-beta-D-Xylan <=> UDP-D-xylose. UDP-D-xylose + 1,4-beta-D-Xylan <=> UDP + 1,4-beta-D-Xylan (R03928, EC 2.4.2.24). Catalysed by 1,4-beta-D-xylan synthase: Lj1g3v4863120.1.
  3'-CMP <=> Cytidine. 3'-CMP + H2O <=> Cytidine + Orthophosphate (R02370, EC 3.1.3.6). Catalysed by 5'/3'-nucleotidase: Lj1g3v0084840.1, Lj1g3v3905660.1, Lj3g3v0323360.1.
  3-Hydroxyisovaleryl-CoA <=> 3-Methylcrotonyl-CoA. 3-Hydroxyisovaleryl-CoA <=> 3-Methylcrotonyl-CoA + H2O (R04137, EC 4.2.1.17). Catalysed by enoyl-CoA hydratase: 130714904, Lj2g3v3054260.1.
  Globoside <=> alpha-D-Galactosyl-(1->4)-beta-D-galactosyl-(1->4)-beta-D-glucosyl-(1<->1)-ceramide. alpha-D-Galactosyl-(1->4)-beta-D-galactosyl-(1->4)-beta-D-glucosyl-(1<->1)-ceramide + N-Acetyl-D-galactosamine <=> Globoside + H2O (R04184, EC 3.2.1.52). Catalysed by hexosaminidase: Lj0g3v0256609.1, Lj1g3v3183520.1.
  alpha-D-Galactosyl-(1->4)-beta-D-galactosyl-(1->4)-beta-D-glucosyl-(1<->1)-ceramide <=> Lactosylceramide. alpha-D-Galactosyl-(1->4)-beta-D-galactosyl-(1->4)-beta-D-glucosyl-(1<->1)-ceramide + H2O <=> D-Galactose + Lactosylceramide (R03618, EC 3.2.1.22). Catalysed by alpha-galactosidase: Lj0g3v0130329.1, Lj0g3v0358589.1, Lj0g3v0358589.2, Lj0g3v0361829.1, Lj1g3v1182010.1, Lj5g3v1235710.1, Lj5g3v1235710.2.
  (2S,3S)-3-Hydroxy-2-methylbutanoyl-CoA <=> 2-Methylbut-2-enoyl-CoA. (2S,3S)-3-Hydroxy-2-methylbutanoyl-CoA <=> 2-Methylbut-2-enoyl-CoA + H2O (R04204, EC 4.2.1.17). Catalysed by enoyl-CoA hydratase: 130714904, Lj2g3v3054260.1.
  2-Methylbut-2-enoyl-CoA <=> (S)-2-Methylbutanoyl-CoA. (S)-2-Methylbutanoyl-CoA + Acceptor <=> 2-Methylbut-2-enoyl-CoA + Reduced acceptor (R03172, EC 1.3.8.7). Catalysed by acyl-CoA dehydrogenase: 130722330, Lj6g3v1468260.1.
  2-Aminoethylphosphonate <=> CMP-2-aminoethylphosphonate. CTP + 2-Aminoethylphosphonate <=> Diphosphate + CMP-2-aminoethylphosphonate (R04247, EC 2.7.7.14). Catalysed by ethanolamine-phosphate cytidylyltransferase: Lj1g3v2580590.1, Lj1g3v2580590.2, Lj4g3v3015090.1.
  CMP-2-aminoethylphosphonate <=> Diacylglyceryl-2-aminoethylphosphonate. CMP-2-aminoethylphosphonate + 1,2-Diacyl-sn-glycerol <=> CMP + Diacylglyceryl-2-aminoethylphosphonate (R04920, EC 2.7.8.1). Catalysed by ethanolaminephosphotransferase: 130715634, Lj2g3v1196530.2, Lj2g3v1196530.3, Lj4g3v0149480.2.
  O-1-Alk-1-enyl-2-acyl-sn-glycero-3-phosphoethanolamine <=> 1-Alkenyl-2-acylglycerol. O-1-Alk-1-enyl-2-acyl-sn-glycero-3-phosphoethanolamine + H2O <=> 1-Alkenyl-2-acylglycerol + Ethanolamine phosphate (R07381, EC 3.1.4.3). Catalysed by phospholipase C: Lj0g3v0152469.1, Lj0g3v0241399.1, Lj1g3v1500500.1, Lj6g3v0964670.1.
  O-1-Alk-1-enyl-2-acyl-sn-glycero-3-phosphoethanolamine <=> 1-Alkenyl-2-acylglycerol. O-1-Alk-1-enyl-2-acyl-sn-glycero-3-phosphoethanolamine + CMP <=> 1-Alkenyl-2-acylglycerol + CDP-ethanolamine (R07384, EC 2.7.8.1). Catalysed by ethanolaminephosphotransferase: 130715634, Lj2g3v1196530.2, Lj2g3v1196530.3, Lj4g3v0149480.2.
  O-1-Alk-1-enyl-2-acyl-sn-glycero-3-phosphoethanolamine <=> 2-Acyl-1-(1-alkenyl)-sn-glycero-3-phosphate. O-1-Alk-1-enyl-2-acyl-sn-glycero-3-phosphoethanolamine + H2O <=> 2-Acyl-1-(1-alkenyl)-sn-glycero-3-phosphate + Ethanolamine (R07385, EC 3.1.4.4). Catalysed by phospholipase D1/2: Lj0g3v0004479.1, Lj0g3v0057229.1, Lj0g3v0060819.1, Lj0g3v0101819.1, Lj0g3v0116389.1, Lj0g3v0255459.1, Lj0g3v0335969.1, Lj1g3v1911660.1, Lj1g3v1911690.1, Lj2g3v1647880.1, Lj2g3v1659550.1, Lj2g3v2003100.1, Lj3g3v0305820.1, Lj5g3v1500430.1, Lj6g3v1491480.1; phospholipase D3/4: 130726274, Lj1g3v1815330.1.
  Phosphatidylinositol-3,4,5-trisphosphate <=> 1-Phosphatidyl-D-myo-inositol 4,5-bisphosphate. Phosphatidylinositol-3,4,5-trisphosphate + H2O <=> 1-Phosphatidyl-D-myo-inositol 4,5-bisphosphate + Orthophosphate (R04513, EC 3.1.3.67). Catalysed by phosphatidylinositol-3,4,5-trisphosphate 3-phosphatase and dual-specificity protein phosphatase PTEN: Lj1g3v2995580.1, Lj2g3v1904480.1, Lj5g3v2133750.1.
  D-Galactosyl-N-acetyl-D-galactosaminyl-(N-acetylneuraminyl)-D-galactosyl-D-glucosylceramide <=> N-Acetyl-D-galactosaminyl-(N-acetylneuraminyl)-D-galactosyl-D-glucosylceramide. D-Galactosyl-N-acetyl-D-galactosaminyl-(N-acetylneuraminyl)-D-galactosyl-D-glucosylceramide + H2O <=> N-Acetyl-D-galactosaminyl-(N-acetylneuraminyl)-D-galactosyl-D-glucosylceramide + D-Galactose (R04633, EC 3.2.1.23). Catalysed by beta-galactosidase: Lj3g3v0323160.1, Lj3g3v0323160.2.
  N-Acetyl-D-galactosaminyl-(N-acetylneuraminyl)-D-galactosyl-D-glucosylceramide <=> GM3. N-Acetyl-D-galactosaminyl-(N-acetylneuraminyl)-D-galactosyl-D-glucosylceramide + H2O <=> GM3 + N-Acetyl-D-galactosamine (R04586, EC 3.2.1.52). Catalysed by hexosaminidase: Lj0g3v0256609.1, Lj1g3v3183520.1.
  5-Hydroxyindoleacetaldehyde <=> 5-Hydroxyindoleacetate. 5-Hydroxyindoleacetaldehyde + NAD+ + H2O <=> 5-Hydroxyindoleacetate + H+ + NADH (R04903, EC 1.2.1.3). Catalysed by aldehyde dehydrogenase (NAD+): 130711677, 130712140, 130713519, 130714211, 130715561, 130734334, 130738022, 130739249, 130743438, 130747311, 130747312, Lj0g3v0133709.1, Lj0g3v0274549.1, Lj0g3v0274549.2, Lj0g3v0286699.1, Lj0g3v0286699.2, Lj0g3v0286699.3, Lj0g3v0299699.1, Lj1g3v0838120.1, Lj1g3v1306830.1, Lj1g3v1306830.2, Lj2g3v1014560.1, Lj2g3v1014560.2, Lj3g3v3237960.1, Lj3g3v3237960.2, Lj3g3v3237980.1, Lj4g3v1534920.1, Lj4g3v1534920.2, Lj4g3v2827880.1; aldehyde dehydrogenase family 7 member A1: 130724321, Lj6g3v1177340.1.
  5-Hydroxykynurenamine <=> 5-Hydroxykynurenine. 5-Hydroxykynurenamine + CO2 <=> 5-Hydroxykynurenine (R04909, EC 4.1.1.28). Catalysed by aromatic-L-amino-acid/L-tryptophan decarboxylase: Lj0g3v0211149.1, Lj1g3v4528440.1, Lj6g3v1679480.1.
  L-Selenocysteine <=> L-Selenocystathionine. O-Phosphorylhomoserine + L-Selenocysteine <=> L-Selenocystathionine + Orthophosphate (R04944, EC 2.5.1.48). Catalysed by cystathionine gamma-synthase: Lj1g3v2979230.2, Lj1g3v2979230.3, Lj2g3v1068500.1.
  L-Selenocystathionine <=> Selenohomocysteine. L-Selenocystathionine + H2O <=> Selenohomocysteine + Ammonia + Pyruvate (R04941, EC 4.4.1.13). Catalysed by cysteine-S-conjugate beta-lyase: 130737547, Lj0g3v0349269.1.
  Selenohomocysteine <=> L-Selenomethionine. Selenohomocysteine + 5-Methyltetrahydropteroyltri-L-glutamate <=> L-Selenomethionine + Tetrahydropteroyltri-L-glutamate (R09365, EC 2.1.1.14). Catalysed by 5-methyltetrahydropteroyltriglutamate--homocysteine methyltransferase: 130723002, 130729910, 130737988, Lj0g3v0068489.1, Lj0g3v0068489.2, Lj0g3v0222539.1, Lj1g3v3975830.1.
  L-Selenomethionine <=> Methaneselenol. L-Selenomethionine + H2O <=> Methaneselenol + Ammonia + 2-Oxobutanoate (R04770, EC 4.4.1.11). Catalysed by methionine-gamma-lyase: 130717777, Lj0g3v0108489.1.
  L-Selenomethionine <=> Se-Methylselenomethionine. S-Adenosyl-L-methionine + L-Selenomethionine <=> S-Adenosyl-L-homocysteine + Se-Methylselenomethionine (R04772, EC 2.1.1.12). Catalysed by methionine S-methyltransferase: 130739390, Lj2g3v1068510.1.
  L-Selenomethionine <=> Selenomethionyl-tRNA(Met). ATP + L-Selenomethionine + tRNA(Met) <=> AMP + Diphosphate + Selenomethionyl-tRNA(Met) (R04773, EC 6.1.1.10). Catalysed by methionyl-tRNA synthetase: Lj3g3v3627890.1.
  L-Selenocysteine <=> L-Selenocystathionine. O-Succinyl-L-homoserine + L-Selenocysteine <=> L-Selenocystathionine + Succinate (R04946, EC 2.5.1.48). Catalysed by cystathionine gamma-synthase: Lj1g3v2979230.2, Lj1g3v2979230.3, Lj2g3v1068500.1.
  GA1 <=> GA2. GA1 + H2O <=> GA2 + D-Galactose (R05112, EC 3.2.1.23). Catalysed by beta-galactosidase: Lj3g3v0323160.1, Lj3g3v0323160.2.
  GA2 <=> Lactosylceramide. GA2 + H2O <=> Lactosylceramide + N-Acetyl-D-galactosamine (R03492, EC 3.2.1.52). Catalysed by hexosaminidase: Lj0g3v0256609.1, Lj1g3v3183520.1.
  Guanosine 3'-phosphate <=> Guanosine. Guanosine 3'-phosphate + H2O <=> Guanosine + Orthophosphate (R02148, EC 3.1.3.6). Catalysed by 5'/3'-nucleotidase: Lj1g3v0084840.1, Lj1g3v3905660.1, Lj3g3v0323360.1.
  trans-3-Chloroacrylic acid <=> trans-3-Chloroallyl aldehyde. trans-3-Chloroallyl aldehyde + H2O <=> trans-3-Chloroacrylic acid + 2 H+ (R05237, EC 1.2.1.3). Catalysed by aldehyde dehydrogenase (NAD+): 130711677, 130712140, 130713519, 130714211, 130715561, 130734334, 130738022, 130739249, 130743438, 130747311, 130747312, Lj0g3v0133709.1, Lj0g3v0274549.1, Lj0g3v0274549.2, Lj0g3v0286699.1, Lj0g3v0286699.2, Lj0g3v0286699.3, Lj0g3v0299699.1, Lj1g3v0838120.1, Lj1g3v1306830.1, Lj1g3v1306830.2, Lj2g3v1014560.1, Lj2g3v1014560.2, Lj3g3v3237960.1, Lj3g3v3237960.2, Lj3g3v3237980.1, Lj4g3v1534920.1, Lj4g3v1534920.2, Lj4g3v2827880.1.
  trans-3-Chloroallyl aldehyde <=> trans-3-Chloro-2-propene-1-ol. trans-3-Chloro-2-propene-1-ol + NAD+ <=> trans-3-Chloroallyl aldehyde + NADH + H+ (R05233, EC 1.1.1.1). Catalysed by alcohol dehydrogenase: 130727936, 130738539, Lj1g3v2315430.1, Lj2g3v0561220.1, Lj2g3v0561220.2; S-(hydroxymethyl)glutathione dehydrogenase / alcohol dehydrogenase: 130717964, 130724586, 130726833, 130729932, 130730476, 130733380, 130747803, 130747806, Lj0g3v0062349.1, Lj0g3v0062349.2, Lj0g3v0071329.1, Lj0g3v0135859.1, Lj0g3v0135859.2, Lj0g3v0135859.3, Lj0g3v0135859.4, Lj1g3v3979340.1, Lj1g3v4528570.1, Lj2g3v2970670.1, Lj3g3v3639170.1, Lj3g3v3639170.2, Lj3g3v3639170.3.
  cis-3-Chloroacrylic acid <=> cis-3-Chloroallyl aldehyde. cis-3-Chloroallyl aldehyde + H2O <=> cis-3-Chloroacrylic acid + 2 H+ (R05238, EC 1.2.1.3). Catalysed by aldehyde dehydrogenase (NAD+): 130711677, 130712140, 130713519, 130714211, 130715561, 130734334, 130738022, 130739249, 130743438, 130747311, 130747312, Lj0g3v0133709.1, Lj0g3v0274549.1, Lj0g3v0274549.2, Lj0g3v0286699.1, Lj0g3v0286699.2, Lj0g3v0286699.3, Lj0g3v0299699.1, Lj1g3v0838120.1, Lj1g3v1306830.1, Lj1g3v1306830.2, Lj2g3v1014560.1, Lj2g3v1014560.2, Lj3g3v3237960.1, Lj3g3v3237960.2, Lj3g3v3237980.1, Lj4g3v1534920.1, Lj4g3v1534920.2, Lj4g3v2827880.1.
  cis-3-Chloroallyl aldehyde <=> cis-3-Chloro-2-propene-1-ol. cis-3-Chloro-2-propene-1-ol + NAD+ <=> cis-3-Chloroallyl aldehyde + NADH + H+ (R05234, EC 1.1.1.1). Catalysed by alcohol dehydrogenase: 130727936, 130738539, Lj1g3v2315430.1, Lj2g3v0561220.1, Lj2g3v0561220.2; S-(hydroxymethyl)glutathione dehydrogenase / alcohol dehydrogenase: 130717964, 130724586, 130726833, 130729932, 130730476, 130733380, 130747803, 130747806, Lj0g3v0062349.1, Lj0g3v0062349.2, Lj0g3v0071329.1, Lj0g3v0135859.1, Lj0g3v0135859.2, Lj0g3v0135859.3, Lj0g3v0135859.4, Lj1g3v3979340.1, Lj1g3v4528570.1, Lj2g3v2970670.1, Lj3g3v3639170.1, Lj3g3v3639170.2, Lj3g3v3639170.3.
  Chloroacetic acid <=> Chloroacetaldehyde. Chloroacetaldehyde + NAD+ + H2O <=> Chloroacetic acid + NADH + H+ (R05286, EC 1.2.1.3). Catalysed by aldehyde dehydrogenase (NAD+): 130711677, 130712140, 130713519, 130714211, 130715561, 130734334, 130738022, 130739249, 130743438, 130747311, 130747312, Lj0g3v0133709.1, Lj0g3v0274549.1, Lj0g3v0274549.2, Lj0g3v0286699.1, Lj0g3v0286699.2, Lj0g3v0286699.3, Lj0g3v0299699.1, Lj1g3v0838120.1, Lj1g3v1306830.1, Lj1g3v1306830.2, Lj2g3v1014560.1, Lj2g3v1014560.2, Lj3g3v3237960.1, Lj3g3v3237960.2, Lj3g3v3237980.1, Lj4g3v1534920.1, Lj4g3v1534920.2, Lj4g3v2827880.1.
  1-Phosphatidyl-1D-myo-inositol 3,5-bisphosphate <=> 1-Phosphatidyl-1D-myo-inositol 3-phosphate. ATP + 1-Phosphatidyl-1D-myo-inositol 3-phosphate <=> ADP + 1-Phosphatidyl-1D-myo-inositol 3,5-bisphosphate (R05802, EC 2.7.1.150). Catalysed by 1-phosphatidylinositol-3-phosphate 5-kinase: Lj3g3v2575590.1, Lj4g3v2215310.1.
  L-Allothreonine <=> Glycine. L-Allothreonine <=> Glycine + Acetaldehyde (R06171, EC 4.1.2.48). Catalysed by threonine aldolase: 130720481, Lj1g3v4999580.1, Lj1g3v4999580.2, Lj1g3v4999580.3, Lj5g3v1357110.1.
  Kaempferol <=> Quercetin. Kaempferol + [Reduced NADPH---hemoprotein reductase] + Oxygen <=> Quercetin + [Oxidized NADPH---hemoprotein reductase] + H2O (R06538, EC 1.14.14.82). Catalysed by flavonoid 3'-monooxygenase: Lj1g3v2293820.1, Lj4g3v1708650.1, Lj4g3v2267360.1.
  (-)-Epicatechin <=> Cyanidin. (-)-Epicatechin + 2 NADP+ <=> Cyanidin + 2 NADPH + H+ (R06542, EC 1.3.1.77). Catalysed by anthocyanidin reductase: 130715053, Lj4g3v0423090.1.
  Cyanidin <=> Leucocyanidin. Cyanidin + Succinate + CO2 + 2 H2O <=> Leucocyanidin + 2-Oxoglutarate + Oxygen + H+ (R05036, EC 1.14.20.4). Catalysed by anthocyanidin synthase: 130741126, Lj2g3v2002950.1, Lj4g3v1287330.1.
